One subsystem of Results_151012_glucose_0.25_iMM904_NADcorrected_1127_FTHFLm_YPD_g_m_n_c (tlawrence3/Tasmanian-Devil), a genome-scale metabolic model of Saccharomyces cerevisiae S288C: 16 reactions and 16 genes.
The model file names no subsystems; reactions are grouped by the subsystem or pathway that their identifiers have in BiGG, VMH, KEGG or MetaCyc, so a group may be only a fragment of its pathway.

1. Acyldihydroxyacetonephosphate reductase  yeast specific
   1 Acyl glycerone 3 phosphate yeast specific => 1 Acyl sn glycerol 3 phosphate  (cytosol)
   Genes: AYR1

2. CDP Diacylglycerol synthetase  yeast specific  mitochondrial
   CMP + Phosphatidate yeast specific <=> CDPdiacylglycerol yeast specific  (mitochondrion)
   Genes: CDS1

3. Diacylglycerol cholinephosphotransferase  yeast specific
   1 2 Diacylglycerol yeast specific + CDPcholine => CMP + Phosphatidylcholine yeast specific  (cytosol)
   Genes: CPT1 or EPT1

4. Diacylglycerol pyrophosphate phosphatase  yeast specific
   Phosphatidate yeast specific => 1 2 Diacylglycerol yeast specific  (cytosol)
   Genes: LPP1 or DPP1

5. Ethanolaminephosphotransferase  yeast specific
   1 2 Diacylglycerol yeast specific + CDPethanolamine <=> CMP + phosphatidylethanolamine yeast specific  (cytosol)
   Genes: EPT1

6. Phosphatidylethanolamine N methyltransferase  yeast specific
   S Adenosyl L methionine + phosphatidylethanolamine yeast specific => S Adenosyl L homocysteine + Phosphatidyl N methylethanolamine yeast specific  (cytosol)
   Genes: CHO2

7. Methylene fatty acyl phospholipid synthase  yeast specific
   S Adenosyl L methionine + Phosphatidyl N methylethanolamine yeast specific => S Adenosyl L homocysteine + Phosphatidyl N dimethylethanolamine  (cytosol)
   Genes: OPI3

8. Phosphatidyl N methylethanolamine N methyltransferase  yeast specific
   S Adenosyl L methionine + Phosphatidyl N dimethylethanolamine => S Adenosyl L homocysteine + Phosphatidylcholine yeast specific  (cytosol)
   Genes: OPI3

9. CDP Diacylglycerol synthetase  yeast specific
   CMP + Phosphatidate yeast specific <=> CDPdiacylglycerol yeast specific  (cytosol)
   Genes: CDS1

10. Phosphatidylinositol synthase  yeast specific
   CDPdiacylglycerol yeast specific + myo_Inositol => CMP + phosphatidyl 1D myo inositol yeast specific  (cytosol)
   Genes: PIS1

11. Lipid phosphate phosphatase  yeast specific
   diacylglycerol pyrophosphate yeast specific => Phosphatidate yeast specific  (cytosol)
   Genes: DPP1 or LPP1

12. Phosphatidate kinase  yeast specific
   Phosphatidate yeast specific => diacylglycerol pyrophosphate yeast specific  (cytosol)

13. 1 phosphatidylinositol 3 5 bisphosphate 5 phosphatase  yeast specific
   1 Phosphatidyl D myo inositol 3 5 bisphosphate yeast specific => phosphatidyl 1D myo 3 inositol yeast specific  (cytosol)
   Genes: INP52 or INP53 or SAC1

14. Phosphatidylinositol 3 phosphate 5 kinase  yeast specfic
   phosphatidyl 1D myo 3 inositol yeast specific => 1 Phosphatidyl D myo inositol 3 5 bisphosphate yeast specific  (cytosol)
   Genes: FAB1

15. 1 phosphatidylinositol 4 5 bisphosphate 5 phosphatase  yeast specific
   1 Phosphatidyl D myo inositol 4 5 bisphosphate yeast specific => phosphatidyl 1D myo 4 inositol yeast specific  (cytosol)
   Genes: INP52 or INP53 or INP54 or INP51

16. Phosphatidylinositol 4 phosphate 5 kinase  yeast specfic
   phosphatidyl 1D myo 4 inositol yeast specific => 1 Phosphatidyl D myo inositol 4 5 bisphosphate yeast specific  (cytosol)
   Genes: MSS4

Genes: AYR1, CPT1, EPT1, LPP1, DPP1, CDS1, OPI3, CHO2, INP52, INP53, SAC1, FAB1, INP54, INP51, MSS4, PIS1

Subsystem: Phospholipid Biosynthesis